Fatty acid synthesis in Streptococcus agalactiae GB00279
Subsystem of AGORA2 Streptococcus agalactiae GB00279, a genome-scale metabolic model of Streptococcus agalactiae GB00279, version 2.01. It holds 120 reactions and 9 genes.

1. 10-methyl-undecanoyl-ACPmalonyl-[acyl-carrier-protein] C-acyltransferase (decarboxylating), EC 2.3.1.41
   10-methyl-undecanoyl-ACP + H+ + Malonyl-[acyl-carrier protein] -> 12-methyl-3-oxo-tridecanoyl-ACP + acyl carrier protein + CO2  (cytosol)
   Genes: SAG0323_RS121375 and (SAG0323_RS111655 or SAG0323_RS121350)

2. 12-methyl-3-oxo-tridecanoyl-ACPNADP+ oxidoreductase, EC 1.1.1.100
   12-methyl-3-oxo-tridecanoyl-ACP + H+ + NADPH <-> 12-methyl-3-hydroxy-tridecanoyl-ACP + NADP+  (cytosol)
   Genes: SAG0323_RS121355 or SAG0323_RS111620

3. 12-methyl-tridecanoyl-ACPmalonyl-[acyl-carrier-protein] C-acyltransferase (decarboxylating), EC 2.3.1.41
   12-methyl-tridecanoyl-ACP + H+ + Malonyl-[acyl-carrier protein] -> 14-methyl-3-oxo-pentadecanoyl-ACP + acyl carrier protein + CO2  (cytosol)
   Genes: SAG0323_RS121375 and (SAG0323_RS111655 or SAG0323_RS121350)

4. 14-methyl-3-oxo-pentadecanoyl-ACPNADP+ oxidoreductase, EC 1.1.1.100
   14-methyl-3-oxo-pentadecanoyl-ACP + H+ + NADPH <-> 14-methyl-3-hydroxy-pentadecanoyl-ACP + NADP+  (cytosol)
   Genes: SAG0323_RS111620 or SAG0323_RS121355

5. 2-methylpropionyl-ACPmalonyl-[acyl-carrier-protein] C-acyltransferase (decarboxylating), EC 2.3.1.41
   2-methylpropionyl-ACP,isobutyryl-ACP + H+ + Malonyl-[acyl-carrier protein] -> 4-methyl-3-oxo-pentanoyl-ACP + acyl carrier protein + CO2  (cytosol)
   Genes: SAG0323_RS121375 and (SAG0323_RS111655 or SAG0323_RS121350)

6. 4-methyl-3-oxo-pentanoyl-ACPNADP+ oxidoreductase, EC 1.1.1.100
   4-methyl-3-oxo-pentanoyl-ACP + H+ + NADPH <-> 4-methyl-3-hydroxy-pentanoyl-ACP + NADP+  (cytosol)
   Genes: SAG0323_RS111620 or SAG0323_RS121355

7. 3-methylbutanoyl-ACPmalonyl-[acyl-carrier-protein] C-acyltransferase (decarboxylating), EC 2.3.1.41
   3-methylbutanoyl-ACP,isovaleryl-ACP + H+ + Malonyl-[acyl-carrier protein] -> 5-methyl-3-oxo-hexanoyl-ACP + acyl carrier protein + CO2  (cytosol)
   Genes: (SAG0323_RS121350 or SAG0323_RS111655) and SAG0323_RS121375

8. 5-methyl-3-oxo-hexanoyl-ACPNADP+ oxidoreductase, EC 1.1.1.100
   5-methyl-3-oxo-hexanoyl-ACP + H+ + NADPH <-> 5-methyl-3-hydroxy-hexanoyl-ACP + NADP+  (cytosol)
   Genes: SAG0323_RS111620 or SAG0323_RS121355

9. 5-methyl-3-hydroxy-hexanoyl-ACP hydro-lyase, EC 4.2.1.59
   5-methyl-3-hydroxy-hexanoyl-ACP -> 5-methyl-trans-hex-2-enoyl-ACP + H2O  (cytosol)

10. 5-methyl-trans-hex-2-enoyl-ACPNAD+ oxidoreductase (A-specific), EC 1.3.1.9
   5-methyl-trans-hex-2-enoyl-ACP + H+ + NADH -> 5-methyl-hexanoyl-ACP + NAD+  (cytosol)

11. 5-methyl-hexanoyl-ACPmalonyl-[acyl-carrier-protein] C-acyltransferase (decarboxylating), EC 2.3.1.41
   5-methyl-hexanoyl-ACP + H+ + Malonyl-[acyl-carrier protein] -> 7-methyl-3-oxo-octanoyl-ACP + acyl carrier protein + CO2  (cytosol)
   Genes: SAG0323_RS121375 and (SAG0323_RS111655 or SAG0323_RS121350)

12. 7-methyl-3-oxo-octanoyl-ACPNADP+ oxidoreductase, EC 1.1.1.100
   7-methyl-3-oxo-octanoyl-ACP + H+ + NADPH <-> 7-methyl-3-hydroxy-octanoyl-ACP + NADP+  (cytosol)
   Genes: SAG0323_RS121355 or SAG0323_RS111620

13. 7-methyl-3-hydroxy-octanoyl-ACP hydro-lyase, EC 4.2.1.59
   7-methyl-3-hydroxy-octanoyl-ACP -> 7-methyl-trans-oct-2-enoyl-ACP + H2O  (cytosol)

14. 7-methyl-trans-oct-2-enoyl-ACPNAD+ oxidoreductase (A-specific), EC 1.3.1.9
   7-methyl-trans-oct-2-enoyl-ACP + H+ + NADH -> 7-methyl-octanoyl-ACP + NAD+  (cytosol)

15. 7-methyl-octanoyl-ACPmalonyl-[acyl-carrier-protein] C-acyltransferase (decarboxylating), EC 2.3.1.41
   7-methyl-octanoyl-ACP + H+ + Malonyl-[acyl-carrier protein] -> 9-methyl-3-oxo-decanoyl-ACP + acyl carrier protein + CO2  (cytosol)
   Genes: SAG0323_RS121375 and (SAG0323_RS121350 or SAG0323_RS111655)

16. 9-methyl-3-oxo-decanoyl-ACPNADP+ oxidoreductase, EC 1.1.1.100
   9-methyl-3-oxo-decanoyl-ACP + H+ + NADPH <-> 9-methyl-3-hydroxy-decanoyl-ACP + NADP+  (cytosol)
   Genes: SAG0323_RS121355 or SAG0323_RS111620

17. 9-methyl-3-hydroxy-decanoyl-ACP hydro-lyase, EC 4.2.1.59
   9-methyl-3-hydroxy-decanoyl-ACP -> 9-methyl-trans-dec-2-enoyl-ACP + H2O  (cytosol)

18. 9-methyl-trans-dec-2-enoyl-ACPNAD+ oxidoreductase (A-specific), EC 1.3.1.9
   9-methyl-trans-dec-2-enoyl-ACP + H+ + NADH -> 9-methyl-decanoyl-ACP + NAD+  (cytosol)

19. 9-methyl-decanoyl-ACPmalonyl-[acyl-carrier-protein] C-acyltransferase (decarboxylating), EC 2.3.1.41
   9-methyl-decanoyl-ACP + H+ + Malonyl-[acyl-carrier protein] -> 11-methyl-3-oxo-dodecanoyl-ACP + acyl carrier protein + CO2  (cytosol)
   Genes: (SAG0323_RS111655 or SAG0323_RS121350) and SAG0323_RS121375

20. 11-methyl-3-oxo-dodecanoyl-ACPNADP+ oxidoreductase, EC 1.1.1.100
   11-methyl-3-oxo-dodecanoyl-ACP + H+ + NADPH <-> 11-methyl-3-hydroxy-dodecanoyl-ACP + NADP+  (cytosol)
   Genes: SAG0323_RS111620 or SAG0323_RS121355

21. 11-methyl-3-hydroxy-dodecanoyl-ACP hydro-lyase, EC 4.2.1.59
   11-methyl-3-hydroxy-dodecanoyl-ACP -> 11-methyl-trans-dodec-2-enoyl-ACP + H2O  (cytosol)

22. 11-methyl-trans-dodec-2-enoyl-ACPNAD+ oxidoreductase (A-specific), EC 1.3.1.9
   11-methyl-trans-dodec-2-enoyl-ACP + H+ + NADH -> 11-methyl-dodecanoyl-ACP + NAD+  (cytosol)

23. 11-methyl-dodecanoyl-ACPmalonyl-[acyl-carrier-protein] C-acyltransferase (decarboxylating), EC 2.3.1.41
   11-methyl-dodecanoyl-ACP + H+ + Malonyl-[acyl-carrier protein] -> 13-methyl-3-oxo-tetra-decanoyl-ACP + acyl carrier protein + CO2  (cytosol)
   Genes: (SAG0323_RS111655 or SAG0323_RS121350) and SAG0323_RS121375

24. 13-methyl-3-oxo-tetra-decanoyl-ACPNADP+ oxidoreductase, EC 1.1.1.100
   13-methyl-3-oxo-tetra-decanoyl-ACP + H+ + NADPH <-> 13-methyl-3-hydroxy-tetra-decanoyl-ACP + NADP+  (cytosol)
   Genes: SAG0323_RS111620 or SAG0323_RS121355

25. 13-methyl-3-hydroxy-tetra-decanoyl-ACP hydro-lyase, EC 4.2.1.59
   13-methyl-3-hydroxy-tetra-decanoyl-ACP -> 13-methyl-trans-tetra-dec-2-enoyl-ACP + H2O  (cytosol)

26. 13-methyl-trans-tetra-dec-2-enoyl-ACPNAD+ oxidoreductase (A-specific), EC 1.3.1.9
   13-methyl-trans-tetra-dec-2-enoyl-ACP + H+ + NADH -> 13-methyl-tetra-decanoyl-ACP + NAD+  (cytosol)

27. 13-methyl-tetra-decanoyl-ACPmalonyl-[acyl-carrier-protein] C-acyltransferase (decarboxylating), EC 2.3.1.41
   13-methyl-tetra-decanoyl-ACP + H+ + Malonyl-[acyl-carrier protein] -> 15-methyl-3-oxo-hexa-decanoyl-ACP + acyl carrier protein + CO2  (cytosol)
   Genes: (SAG0323_RS121350 or SAG0323_RS111655) and SAG0323_RS121375

28. 15-methyl-3-oxo-hexa-decanoyl-ACPNADP+ oxidoreductase, EC 1.1.1.100
   15-methyl-3-oxo-hexa-decanoyl-ACP + H+ + NADPH <-> 15-methyl-3-hydroxy-hexa-decanoyl-ACP + NADP+  (cytosol)
   Genes: SAG0323_RS111620 or SAG0323_RS121355

29. 15-methyl-3-hydroxy-hexa-decanoyl-ACP hydro-lyase, EC 4.2.1.59
   15-methyl-3-hydroxy-hexa-decanoyl-ACP -> 15-methyl-trans-hexa-dec-2-enoyl-ACP + H2O  (cytosol)

30. 15-methyl-trans-hexa-dec-2-enoyl-ACPNAD+ oxidoreductase (A-specific), EC 1.3.1.9
   15-methyl-trans-hexa-dec-2-enoyl-ACP + H+ + NADH -> 15-methyl-hexa-decanoyl-ACP + NAD+  (cytosol)

31. 4-methyl-3-oxo-hexanoyl-ACPmalonyl-[acyl-carrier-protein] C-acyltransferase (decarboxylating), EC 2.3.1.41
   2-methylbutanoyl-ACP,2-methylbutyryl-ACP + H+ + Malonyl-[acyl-carrier protein] -> 4-methyl-3-oxo-hexanoyl-ACP + acyl carrier protein + CO2  (cytosol)
   Genes: SAG0323_RS121375 and (SAG0323_RS121350 or SAG0323_RS111655)

32. 4-methyl-3-oxo-hexanoyl-ACPNADP+ oxidoreductase, EC 1.1.1.100
   4-methyl-3-oxo-hexanoyl-ACP + H+ + NADPH <-> 4-methyl-3-hydroxy-hexanoyl-ACP + NADP+  (cytosol)
   Genes: SAG0323_RS121355 or SAG0323_RS111620

33. 4-methyl-3-hydroxy-hexanoyl-ACP hydro-lyase, EC 4.2.1.59
   4-methyl-3-hydroxy-hexanoyl-ACP -> 4-methyl-trans-hex-2-enoyl-ACP + H2O  (cytosol)

34. 4-methyl-trans-hex-2-enoyl-ACPNAD+ oxidoreductase (A-specific), EC 1.3.1.9
   4-methyl-trans-hex-2-enoyl-ACP + H+ + NADH -> 4-methyl-hexanoyl-ACP + NAD+  (cytosol)

35. 4-methyl-hexanoyl-ACPmalonyl-[acyl-carrier-protein] C-acyltransferase (decarboxylating), EC 2.3.1.41
   4-methyl-hexanoyl-ACP + H+ + Malonyl-[acyl-carrier protein] -> 6-methyl-3-oxo-octanoyl-ACP + acyl carrier protein + CO2  (cytosol)
   Genes: (SAG0323_RS111655 or SAG0323_RS121350) and SAG0323_RS121375

36. 6-methyl-3-oxo-octanoyl-ACPNADP+ oxidoreductase, EC 1.1.1.100
   6-methyl-3-oxo-octanoyl-ACP + H+ + NADPH <-> 6-methyl-3-hydroxy-octanoyl-ACP + NADP+  (cytosol)
   Genes: SAG0323_RS121355 or SAG0323_RS111620

37. 6-methyl-3-hydroxy-octanoyl-ACP hydro-lyase, EC 4.2.1.59
   6-methyl-3-hydroxy-octanoyl-ACP -> 6-methyl-trans-oct-2-enoyl-ACP + H2O  (cytosol)

38. 6-methyl-trans-oct-2-enoyl-ACPNAD+ oxidoreductase (A-specific), EC 1.3.1.9
   6-methyl-trans-oct-2-enoyl-ACP + H+ + NADH -> 6-methyl-octanoyl-ACP + NAD+  (cytosol)

39. 6-methyl-octanoyl-ACPmalonyl-[acyl-carrier-protein] C-acyltransferase (decarboxylating), EC 2.3.1.41
   6-methyl-octanoyl-ACP + H+ + Malonyl-[acyl-carrier protein] -> 8-methyl-3-oxo-decanoyl-ACP + acyl carrier protein + CO2  (cytosol)
   Genes: (SAG0323_RS121350 or SAG0323_RS111655) and SAG0323_RS121375

40. 8-methyl-3-oxo-decanoyl-ACPNADP+ oxidoreductase, EC 1.1.1.100
   8-methyl-3-oxo-decanoyl-ACP + H+ + NADPH <-> 8-methyl-3-hydroxy-decanoyl-ACP + NADP+  (cytosol)
   Genes: SAG0323_RS121355 or SAG0323_RS111620

41. 8-methyl-3-hydroxy-decanoyl-ACP hydro-lyase, EC 4.2.1.59
   8-methyl-3-hydroxy-decanoyl-ACP -> 8-methyl-trans-dec-2-enoyl-ACP + H2O  (cytosol)

42. 8-methyl-trans-dec-2-enoyl-ACPNAD+ oxidoreductase (A-specific), EC 1.3.1.9
   8-methyl-trans-dec-2-enoyl-ACP + H+ + NADH -> 8-methyl-decanoyl-ACP + NAD+  (cytosol)

43. 8-methyl-decanoyl-ACPmalonyl-[acyl-carrier-protein] C-acyltransferase (decarboxylating), EC 2.3.1.41
   8-methyl-decanoyl-ACP + H+ + Malonyl-[acyl-carrier protein] -> 10-methyl-3-oxo-dodecanoyl-ACP + acyl carrier protein + CO2  (cytosol)
   Genes: (SAG0323_RS121350 or SAG0323_RS111655) and SAG0323_RS121375

44. 10-methyl-3-oxo-dodecanoyl-ACPNADP+ oxidoreductase, EC 1.1.1.100
   10-methyl-3-oxo-dodecanoyl-ACP + H+ + NADPH <-> 10-methyl-3-hydroxy-dodecanoyl-ACP + NADP+  (cytosol)
   Genes: SAG0323_RS111620 or SAG0323_RS121355

45. 10-methyl-3-hydroxy-dodecanoyl-ACP hydro-lyase, EC 4.2.1.59
   10-methyl-3-hydroxy-dodecanoyl-ACP -> 10-methyl-trans-dodec-2-enoyl-ACP + H2O  (cytosol)

46. 10-methyl-trans-dodec-2-enoyl-ACPNAD+ oxidoreductase (A-specific), EC 1.3.1.9
   10-methyl-trans-dodec-2-enoyl-ACP + H+ + NADH -> 10-methyl-dodecanoyl-ACP + NAD+  (cytosol)

47. 10-methyl-dodecanoyl-ACPmalonyl-[acyl-carrier-protein] C-acyltransferase (decarboxylating), EC 2.3.1.41
   10-methyl-dodecanoyl-ACP + H+ + Malonyl-[acyl-carrier protein] -> 12-methyl-3-oxo-tetra-decanoyl-ACP + acyl carrier protein + CO2  (cytosol)
   Genes: (SAG0323_RS121350 or SAG0323_RS111655) and SAG0323_RS121375

48. 12-methyl-3-oxo-tetra-decanoyl-ACPNADP+ oxidoreductase, EC 1.1.1.100
   12-methyl-3-oxo-tetra-decanoyl-ACP + H+ + NADPH <-> 12-methyl-3-hydroxy-tetra-decanoyl-ACP + NADP+  (cytosol)
   Genes: SAG0323_RS121355 or SAG0323_RS111620

49. 12-methyl-3-hydroxy-tetra-decanoyl-ACP hydro-lyase, EC 4.2.1.59
   12-methyl-3-hydroxy-tetra-decanoyl-ACP -> 12-methyl-trans-tetra-dec-2-enoyl-ACP + H2O  (cytosol)

50. 12-methyl-trans-tetra-dec-2-enoyl-ACPNAD+ oxidoreductase (A-specific), EC 1.3.1.9
   12-methyl-trans-tetra-dec-2-enoyl-ACP + H+ + NADH -> 12-methyl-tetra-decanoyl-ACP + NAD+  (cytosol)

51. 12-methyl-tetra-decanoyl-ACPmalonyl-[acyl-carrier-protein] C-acyltransferase (decarboxylating), EC 2.3.1.41
   12-methyl-tetra-decanoyl-ACP + H+ + Malonyl-[acyl-carrier protein] -> 14-methyl-3-oxo-hexa-decanoyl-ACP + acyl carrier protein + CO2  (cytosol)
   Genes: SAG0323_RS121375 and (SAG0323_RS111655 or SAG0323_RS121350)

52. 14-methyl-3-oxo-hexa-decanoyl-ACPNADP+ oxidoreductase, EC 1.1.1.100
   14-methyl-3-oxo-hexa-decanoyl-ACP + H+ + NADPH <-> 14-methyl-3-hydroxy-hexa-decanoyl-ACP + NADP+  (cytosol)
   Genes: SAG0323_RS111620 or SAG0323_RS121355

53. 14-methyl-3-hydroxy-hexa-decanoyl-ACP hydro-lyase, EC 4.2.1.59
   14-methyl-3-hydroxy-hexa-decanoyl-ACP -> 14-methyl-trans-hexa-dec-2-enoyl-ACP + H2O  (cytosol)

54. 14-methyl-trans-hexa-dec-2-enoyl-ACPNAD+ oxidoreductase (A-specific), EC 1.3.1.9
   14-methyl-trans-hexa-dec-2-enoyl-ACP + H+ + NADH -> 14-methyl-hexa-decanoyl-ACP + NAD+  (cytosol)

55. 4-methyl-pentanoyl-ACPmalonyl-[acyl-carrier-protein] C-acyltransferase (decarboxylating), EC 2.3.1.41
   4-methyl-pentanoyl-ACP + H+ + Malonyl-[acyl-carrier protein] -> 6-methyl-3-oxo-heptanoyl-ACP + acyl carrier protein + CO2  (cytosol)
   Genes: (SAG0323_RS111655 or SAG0323_RS121350) and SAG0323_RS121375

56. 6-methyl-3-oxo-heptanoyl-ACPNADP+ oxidoreductase, EC 1.1.1.100
   6-methyl-3-oxo-heptanoyl-ACP + H+ + NADPH <-> 6-methyl-3-hydroxy-heptanoyl-ACP + NADP+  (cytosol)
   Genes: SAG0323_RS121355 or SAG0323_RS111620

57. 6-methyl-heptanoyl-ACPmalonyl-[acyl-carrier-protein] C-acyltransferase (decarboxylating), EC 2.3.1.41
   6-methyl-heptanoyl-ACP + H+ + Malonyl-[acyl-carrier protein] -> 8-methyl-3-oxo-nonanoyl-ACP + acyl carrier protein + CO2  (cytosol)
   Genes: (SAG0323_RS111655 or SAG0323_RS121350) and SAG0323_RS121375

58. 8-methyl-3-oxo-nonanoyl-ACPNADP+ oxidoreductase, EC 1.1.1.100
   8-methyl-3-oxo-nonanoyl-ACP + H+ + NADPH <-> 8-methyl-3-hydroxy-nonanoyl-ACP + NADP+  (cytosol)
   Genes: SAG0323_RS111620 or SAG0323_RS121355

59. 8-methyl-nonanoyl-ACPmalonyl-[acyl-carrier-protein] C-acyltransferase (decarboxylating), EC 2.3.1.41
   8-methyl-nonanoyl-ACP + H+ + Malonyl-[acyl-carrier protein] -> 10-methyl-3-oxo-undecanoyl-ACP + acyl carrier protein + CO2  (cytosol)
   Genes: (SAG0323_RS121350 or SAG0323_RS111655) and SAG0323_RS121375

60. 10-methyl-3-oxo-undecanoyl-ACPNADP+ oxidoreductase, EC 1.1.1.100
   10-methyl-3-oxo-undecanoyl-ACP + H+ + NADPH <-> 10-methyl-3-hydroxy-undecanoyl-ACP + NADP+  (cytosol)
   Genes: SAG0323_RS111620 or SAG0323_RS121355

61. 3-hydroxyacyl-CoA dehydratase (3-hydroxyisobutyryl-CoA), EC 4.2.1.17
   2-Methylprop-2-enoyl-CoA + H2O -> (S)-3-Hydroxyisobutyryl-CoA  (cytosol)
   Genes: WP_000667365.1

62. 2-Methylprop-2-enoyl-CoA (2-Methylbut-2-enoyl-CoA), EC 4.2.1.17
   2-methylcrotonoyl-CoA(4-) + H2O <-> (2S,3S)-3-hydroxy-2-methylbutanoyl-CoA(4-)  (cytosol)
   Genes: WP_000667365.1

63. 3-hydroxyacyl-CoA dehydrogenase (2-Methylacetoacetyl-CoA), EC 1.1.1.35
   (2S,3S)-3-hydroxy-2-methylbutanoyl-CoA(4-) + NAD+ <-> 2-methylacetoacetyl-CoA(4-) + H+ + NADH  (cytosol)
   Genes: (SAG0323_RS119415 and unknown gene) or SAG0323_RS119415

64. Fatty-Acid- Coenzyme A Ligase (Tetradecanoate), EC 6.2.1.3
   ATP + CoA + tetradecanoate (n-C14:0) -> AMP + Diphosphate + Tetradecanoyl-CoA (n-C14:0CoA)  (cytosol)
   Genes: WP_000894046.1 or SAG0323_RS113425

65. C160 Fatty Acid Activation, EC 6.2.1.3
   ATP + CoA + Hexadecanoate (n-C16:0) -> AMP + Palmitoyl-CoA (n-C16:0CoA) + Diphosphate  (cytosol)
   Genes: WP_000894046.1 or SAG0323_RS113425

66. Fatty-Acid- Coenzyme A Ligase (Hexadecenoate)
   ATP + CoA + Hexadecenoate (n-C16:1) <-> AMP + Hexadecenoyl-CoA (n-C16:1CoA) + Diphosphate  (cytosol)
   Genes: WP_000894046.1 or SAG0323_RS113425

67. C180 Fatty Acid Activation, EC 6.2.1.3
   ATP + CoA + octadecanoate (n-C18:0) -> AMP + Diphosphate + Stearoyl-CoA (n-C18:0CoA)  (cytosol)
   Genes: SAG0323_RS113425 or WP_000894046.1

68. C181 Fatty Acid Activation, EC 6.2.1.3
   ATP + CoA + octadecenoate (n-C18:1) -> AMP + Octadecenoyl-CoA (n-C18:1CoA) + Diphosphate  (cytosol)
   Genes: WP_000894046.1 or SAG0323_RS113425

69. fatty-acid--CoA ligase (ANTEISO15), EC 6.2.1.3
   ATP + CoA + Fatty acid (Anteiso-C15:0) <-> fa4coa,Anteiso-C15:0 CoA Anteisopentadecanoyl-CoA + AMP + Diphosphate  (cytosol)
   Genes: SAG0323_RS113425 or WP_000894046.1

70. fatty-acid--CoA ligase (ANTEISO17), EC 6.2.1.3
   ATP + CoA + Fatty acid (Anteiso-C17:0) <-> fa12coa,Anteiso-C17:0 CoA Anteisoheptadecanoyl-CoA + AMP + Diphosphate  (cytosol)
   Genes: SAG0323_RS113425 or WP_000894046.1

71. fatty-acid--CoA ligase (ISO14), EC 6.2.1.3
   ATP + CoA + Fatty acid (Iso-C14:0) <-> AMP + fa1coa,Iso-C14:0 CoA Isotetradecanoyl-CoA + Diphosphate  (cytosol)
   Genes: SAG0323_RS113425 or WP_000894046.1

72. fatty-acid--CoA ligase (ISO15), EC 6.2.1.3
   ATP + CoA + Fatty acid (Iso-C15:0) <-> AMP + fa3coa,Iso-C15:0 CoA Isopentadecanoyl-CoA + Diphosphate  (cytosol)
   Genes: WP_000894046.1 or SAG0323_RS113425

73. fatty-acid--CoA ligase (ISO16), EC 6.2.1.3
   ATP + CoA + Fatty acid (iso-C16:0) <-> AMP + fa6coa,Iso-C16:0 CoA Isohexadecanoyl-CoA + Diphosphate  (cytosol)
   Genes: SAG0323_RS113425 or WP_000894046.1

74. fatty-acid--CoA ligase (ISO17), EC 6.2.1.3
   ATP + CoA + Fatty acid (Iso-C17:0) <-> AMP + fa11coa, Iso-C17:0 CoA Isoheptadecanoyl-CoA + Diphosphate  (cytosol)
   Genes: SAG0323_RS113425 or WP_000894046.1

75. 3-hydroxyacyl-CoA dehydrogenase (acetoacetyl-CoA), EC 1.1.1.35
   Acetoacetyl-CoA + H+ + NADH <-> (S)-3-hydroxybutanoyl-CoA(4-) + NAD+  (cytosol)
   Genes: (unknown gene and SAG0323_RS119415) or SAG0323_RS119415

76. 3-hydroxyacyl-CoA dehydratase (3-hydroxybutanoyl-CoA), EC 4.2.1.17
   (S)-3-hydroxybutanoyl-CoA(4-) <-> crotonoyl-CoA(4-) + H2O  (cytosol)
   Genes: WP_000667365.1

77. 3-hydroxyacyl-CoA dehydrogenase (3-oxohexanoyl-CoA), EC 1.1.1.35
   3-Oxohexanoyl-CoA + H+ + NADH <-> (S)-3-Hydroxyhexanoyl-CoA + NAD+  (cytosol)
   Genes: (unknown gene and SAG0323_RS119415) or SAG0323_RS119415

78. 3-hydroxyacyl-CoA dehydrogenase (3-oxooctanoyl-CoA), EC 1.1.1.35
   3-Oxooctanoyl-CoA + H+ + NADH <-> (S)-3-Hydroxyoctanoyl-CoA + NAD+  (cytosol)
   Genes: (SAG0323_RS119415 and unknown gene) or SAG0323_RS119415

79. 3-hydroxyacyl-CoA dehydratase (3-hydroxyoctanoyl-CoA), EC 4.2.1.17
   (S)-3-Hydroxyoctanoyl-CoA <-> H2O + trans-Oct-2-enoyl-CoA  (cytosol)
   Genes: WP_000667365.1

80. 3-hydroxyacyl-CoA dehydrogenase (3-oxodecanoyl-CoA), EC 1.1.1.35
   3-Oxodecanoyl-CoA + H+ + NADH <-> (S)-3-Hydroxydecanoyl-CoA + NAD+  (cytosol)
   Genes: (SAG0323_RS119415 and unknown gene) or SAG0323_RS119415

81. 3-hydroxyacyl-CoA dehydratase (3-hydroxydecanoyl-CoA), EC 4.2.1.17
   (S)-3-Hydroxydecanoyl-CoA <-> trans-Dec-2-enoyl-CoA + H2O  (cytosol)
   Genes: WP_000667365.1

82. 3-hydroxyacyl-CoA dehydrogenase (3-oxododecanoyl-CoA), EC 1.1.1.35
   3-Oxododecanoyl-CoA + H+ + NADH <-> (S)-3-Hydroxydodecanoyl-CoA + NAD+  (cytosol)
   Genes: (unknown gene and SAG0323_RS119415) or SAG0323_RS119415

83. 3-hydroxyacyl-CoA dehydratase (3-hydroxydodecanoyl-CoA), EC 4.2.1.17
   (S)-3-Hydroxydodecanoyl-CoA <-> trans-Dodec-2-enoyl-CoA + H2O  (cytosol)
   Genes: WP_000667365.1

84. 3-hydroxyacyl-CoA dehydrogenase (3-oxotetradecanoyl-CoA), EC 1.1.1.35
   3-Oxotetradecanoyl-CoA + H+ + NADH <-> (S)-3-Hydroxytetradecanoyl-CoA + NAD+  (cytosol)
   Genes: (unknown gene and SAG0323_RS119415) or SAG0323_RS119415

85. 3-hydroxyacyl-CoA dehydratase (3-hydroxytetradecanoyl-CoA), EC 4.2.1.17
   (S)-3-Hydroxytetradecanoyl-CoA <-> H2O + trans-Tetradec-2-enoyl-CoA  (cytosol)
   Genes: WP_000667365.1

86. 3-hydroxyacyl-CoA dehydrogenase (3-oxohexadecanoyl-CoA), EC 1.1.1.35
   3-oxopalmitoyl-CoA(4-) + H+ + NADH <-> (S)-3-Hydroxyhexadecanoyl-CoA + NAD+  (cytosol)
   Genes: (SAG0323_RS119415 and unknown gene) or SAG0323_RS119415

87. 3-hydroxyacyl-CoA dehydratase (3-hydroxyhexadecanoyl-CoA), EC 4.2.1.17
   (S)-3-Hydroxyhexadecanoyl-CoA <-> H2O + trans-Hexadec-2-enoyl-CoA  (cytosol)
   Genes: WP_000667365.1

88. 3-hydroxyadipyl-CoA dehydrogenase (NADH), EC 1.1.1.35
   (3S)-3-Hydroxyadipyl-CoA + NAD+ -> H+ + NADH + 3-Oxoadipyl-CoA  (cytosol)
   Genes: (SAG0323_RS119415 and unknown gene) or SAG0323_RS119415

89. beta-ketoacyl-ACP synthase, EC 2.3.1.41
   Acetyl-ACP + H+ + Malonyl-[acyl-carrier protein] -> acyl carrier protein + Acetoacetyl-ACP + CO2  (cytosol)
   Genes: SAG0323_RS121375 and (SAG0323_RS121350 or SAG0323_RS111655)

90. 3-oxoacyl-[acyl-carrier-protein] reductase (n-C4:0), EC 1.1.1.100
   Acetoacetyl-ACP + H+ + NADPH <-> (3R)-3-Hydroxyacyl-[acyl-carrier protein] + NADP+  (cytosol)
   Genes: SAG0323_RS121355 or SAG0323_RS111620

91. 3-hydroxyacyl-[acyl-carrier-protein] dehydratase (n-C4:0), EC 4.2.1.59
   (3R)-3-Hydroxyacyl-[acyl-carrier protein] -> But-2-enoyl-[acyl-carrier protein] + H2O  (cytosol)

92. enoyl-[acyl-carrier-protein] reductase (NADH) (n-C4:0), EC 1.3.1.9
   But-2-enoyl-[acyl-carrier protein] + H+ + NADH -> Butyryl-ACP (n-C4:0ACP) + NAD+  (cytosol)

93. 3-oxoacyl-[acyl-carrier-protein] synthase (n-C6:0), EC 2.3.1.41
   Butyryl-ACP (n-C4:0ACP) + H+ + Malonyl-[acyl-carrier protein] -> 3-Oxohexanoyl-[acyl-carrier protein] + acyl carrier protein + CO2  (cytosol)
   Genes: SAG0323_RS121375 and (SAG0323_RS111655 or SAG0323_RS121350)

94. 3-oxoacyl-[acyl-carrier-protein] reductase (n-C6:0), EC 1.1.1.100
   3-Oxohexanoyl-[acyl-carrier protein] + H+ + NADPH <-> (R)-3-Hydroxyhexanoyl-[acyl-carrier protein] + NADP+  (cytosol)
   Genes: SAG0323_RS121355 or SAG0323_RS111620

95. 3-hydroxyacyl-[acyl-carrier-protein] dehydratase (n-C6:0), EC 4.2.1.59
   (R)-3-Hydroxyhexanoyl-[acyl-carrier protein] -> H2O + trans-Hex-2-enoyl-[acyl-carrier protein]  (cytosol)

96. enoyl-[acyl-carrier-protein] reductase (NADH) (n-C6:0), EC 1.3.1.9
   H+ + NADH + trans-Hex-2-enoyl-[acyl-carrier protein] -> Hexanoyl-ACP (n-C6:0ACP) + NAD+  (cytosol)

97. 3-oxoacyl-[acyl-carrier-protein] synthase (n-C8:0), EC 2.3.1.41
   H+ + Hexanoyl-ACP (n-C6:0ACP) + Malonyl-[acyl-carrier protein] -> 3-Oxooctanoyl-[acyl-carrier protein] + acyl carrier protein + CO2  (cytosol)
   Genes: (SAG0323_RS121350 or SAG0323_RS111655) and SAG0323_RS121375

98. 3-oxoacyl-[acyl-carrier-protein] reductase (n-C8:0), EC 1.1.1.100
   3-Oxooctanoyl-[acyl-carrier protein] + H+ + NADPH <-> (R)-3-Hydroxyoctanoyl-[acyl-carrier protein] + NADP+  (cytosol)
   Genes: SAG0323_RS111620 or SAG0323_RS121355

99. 3-hydroxyacyl-[acyl-carrier-protein] dehydratase (n-C8:0), EC 4.2.1.59
   (R)-3-Hydroxyoctanoyl-[acyl-carrier protein] -> H2O + trans-Oct-2-enoyl-[acyl-carrier protein]  (cytosol)

100. enoyl-[acyl-carrier-protein] reductase (NADH) (n-C8:0), EC 1.3.1.9
   H+ + NADH + trans-Oct-2-enoyl-[acyl-carrier protein] -> NAD+ + Octanoyl-ACP (n-C8:0ACP)  (cytosol)

101. 3-oxoacyl-[acyl-carrier-protein] synthase (n-C10:0), EC 2.3.1.41
   H+ + Malonyl-[acyl-carrier protein] + Octanoyl-ACP (n-C8:0ACP) -> 3-Oxodecanoyl-[acyl-carrier protein] + acyl carrier protein + CO2  (cytosol)
   Genes: SAG0323_RS121375 and (SAG0323_RS121350 or SAG0323_RS111655)

102. 3-oxoacyl-[acyl-carrier-protein] reductase (n-C10:0), EC 1.1.1.100
   3-Oxodecanoyl-[acyl-carrier protein] + H+ + NADPH <-> (R)-3-Hydroxydecanoyl-[acyl-carrier protein] + NADP+  (cytosol)
   Genes: SAG0323_RS121355 or SAG0323_RS111620

103. 3-hydroxyacyl-[acyl-carrier-protein] dehydratase (n-C10:0), EC 4.2.1.59
   (R)-3-Hydroxydecanoyl-[acyl-carrier protein] -> H2O + trans-Dec-2-enoyl-[acyl-carrier protein]  (cytosol)

104. enoyl-[acyl-carrier-protein] reductase (NADH) (n-C10:0), EC 1.3.1.9
   H+ + NADH + trans-Dec-2-enoyl-[acyl-carrier protein] -> Decanoyl-ACP (n-C10:0ACP) + NAD+  (cytosol)

105. 3-oxoacyl-[acyl-carrier-protein] synthase (n-C12:0), EC 2.3.1.41
   Decanoyl-ACP (n-C10:0ACP) + H+ + Malonyl-[acyl-carrier protein] -> 3-Oxododecanoyl-[acyl-carrier protein] + acyl carrier protein + CO2  (cytosol)
   Genes: SAG0323_RS121375 and (SAG0323_RS121350 or SAG0323_RS111655)

106. 3-oxoacyl-[acyl-carrier-protein] reductase (n-C12:0), EC 1.1.1.100
   3-Oxododecanoyl-[acyl-carrier protein] + H+ + NADPH <-> (R)-3-Hydroxydodecanoyl-[acyl-carrier protein] + NADP+  (cytosol)
   Genes: SAG0323_RS121355 or SAG0323_RS111620

107. 3-hydroxyacyl-[acyl-carrier-protein] dehydratase (n-C12:0), EC 4.2.1.59
   (R)-3-Hydroxydodecanoyl-[acyl-carrier protein] -> H2O + trans-Dodec-2-enoyl-[acyl-carrier protein]  (cytosol)

108. enoyl-[acyl-carrier-protein] reductase (NADH) (n-C12:0), EC 1.3.1.9
   H+ + NADH + trans-Dodec-2-enoyl-[acyl-carrier protein] -> Dodecanoyl-ACP (n-C12:0ACP) + NAD+  (cytosol)

109. 3-oxoacyl-[acyl-carrier-protein] synthase (n-C14:0), EC 2.3.1.41
   Dodecanoyl-ACP (n-C12:0ACP) + H+ + Malonyl-[acyl-carrier protein] -> 3-Oxotetradecanoyl-[acyl-carrier protein] + acyl carrier protein + CO2  (cytosol)
   Genes: (SAG0323_RS121350 or SAG0323_RS111655) and SAG0323_RS121375

110. 3-oxoacyl-[acyl-carrier-protein] reductase (n-C14:0), EC 1.1.1.100
   3-Oxotetradecanoyl-[acyl-carrier protein] + H+ + NADPH <-> (R)-3-Hydroxytetradecanoyl-[acyl-carrier protein] + NADP+  (cytosol)
   Genes: SAG0323_RS111620 or SAG0323_RS121355

111. 3-hydroxyacyl-[acyl-carrier-protein] dehydratase (n-C14:0), EC 4.2.1.59
   (R)-3-Hydroxytetradecanoyl-[acyl-carrier protein] -> H2O + trans-Tetradec-2-enoyl-[acyl-carrier protein]  (cytosol)

112. enoyl-[acyl-carrier-protein] reductase (NADH) (n-C14:0), EC 1.3.1.9
   H+ + NADH + trans-Tetradec-2-enoyl-[acyl-carrier protein] -> Myristoyl-ACP (n-C14:0ACP) + NAD+  (cytosol)

113. 3-oxoacyl-[acyl-carrier-protein] synthase (n-C16:0), EC 2.3.1.41
   H+ + Malonyl-[acyl-carrier protein] + Myristoyl-ACP (n-C14:0ACP) -> 3-Oxohexadecanoyl-[acyl-carrier protein] + acyl carrier protein + CO2  (cytosol)
   Genes: (SAG0323_RS121350 or SAG0323_RS111655) and SAG0323_RS121375

114. 3-oxoacyl-[acyl-carrier-protein] reductase (n-C16:0), EC 1.1.1.100
   3-Oxohexadecanoyl-[acyl-carrier protein] + H+ + NADPH <-> R-3-hydroxypalmitoyl-[acyl-carrier protein] + NADP+  (cytosol)
   Genes: SAG0323_RS111620 or SAG0323_RS121355

115. 3-hydroxyacyl-[acyl-carrier-protein] dehydratase (n-C16:0), EC 4.2.1.59
   R-3-hydroxypalmitoyl-[acyl-carrier protein] -> H2O + trans-Hexadec-2-enoyl-[acyl-carrier protein]  (cytosol)

116. enoyl-[acyl-carrier-protein] reductase (NADH) (n-C16:0), EC 1.3.1.9
   H+ + NADH + trans-Hexadec-2-enoyl-[acyl-carrier protein] -> NAD+ + Palmitoyl-ACP (n-C16:0ACP)  (cytosol)

117. 3-oxoacyl-[acyl-carrier-protein] synthase (n-C18:0), EC 2.3.1.41
   H+ + Malonyl-[acyl-carrier protein] + Palmitoyl-ACP (n-C16:0ACP) -> 3-Oxooctadecanoyl-[acyl-carrier protein] + acyl carrier protein + CO2  (cytosol)
   Genes: (SAG0323_RS111655 or SAG0323_RS121350) and SAG0323_RS121375

118. 3-oxoacyl-[acyl-carrier-protein] reductase (n-C18:0), EC 1.1.1.100
   3-Oxooctadecanoyl-[acyl-carrier protein] + H+ + NADPH <-> (R)-3-Hydroxyoctadecanoyl-[acyl-carrier protein] + NADP+  (cytosol)
   Genes: SAG0323_RS121355 or SAG0323_RS111620

119. 3-hydroxyacyl-[acyl-carrier-protein] dehydratase (n-C18:0), EC 4.2.1.59
   (R)-3-Hydroxyoctadecanoyl-[acyl-carrier protein] -> H2O + trans-octadec-2-enoyl-[acyl-carrier protein]  (cytosol)

120. enoyl-[acyl-carrier-protein] reductase (NADH) (n-C18:0), EC 1.3.1.9
   H+ + NADH + trans-octadec-2-enoyl-[acyl-carrier protein] -> NAD+ + Octadecanoyl-ACP (n-C18:0ACP)  (cytosol)